RNA degradation - Burkholderia thailandensis H0587
KEGG pathway btz03018
Organism: Burkholderia thailandensis H0587 (Prokaryotes > Bacteria > Betaproteobacteria > Burkholderia)
Derived from the reference map by orthology, which does not show that the pathway is active here.
Class: Genetic Information Processing > Folding, sorting and degradation

The correct processing, quality control and turnover of cellular RNA molecules are critical to many aspects in the expression of genetic information. In eukaryotes, two major pathways of mRNA decay exist and both pathways are initiated by poly(A) shortening of the mRNA. In the 5' to 3' pathway, this is followed by decapping which then permits the 5' to 3' exonucleolytic degradation of transcripts. In the 3' to 5' pathway, the exosome, a large multisubunit complex, plays a key role. The exosome exists in archaeal cells, too. In bacteria, endoribonuclease E, a key enzyme involved in RNA decay and processing, organizes a protein complex called degradosome. RNase E or R interacts with the phosphate-dependent exoribonuclease polynucleotide phosphorylase, DEAD-box helicases, and additional factors in the RNA-degrading complex.

Genes
- BTL_843: NUDIX domain protein [K08311; EC 3.6.1.-]
- BTL_1400: ribonuclease, Rne/Rng family domain protein [K08300; EC 3.1.26.12]
- eno (BTL_1599): phosphopyruvate hydratase [K01689; EC 4.2.1.11]
- pnp (BTL_2582): polyribonucleotide nucleotidyltransferase [K00962; EC 2.7.7.8]
- BTL_2658: DEAD/DEAH box helicase family protein [K11927; EC 5.6.2.7]
- BTL_3094: hypothetical protein [K11927; EC 5.6.2.7]
- rnr (BTL_2194): ribonuclease R [K12573; EC 3.1.13.1]
- recQ (BTL_573): ATP-dependent DNA helicase RecQ [K03654; EC 5.6.2.4]
- rho (BTL_1892): transcription termination factor Rho [K03628]
- dnaK (BTL_999): chaperone protein DnaK [K04043]
- groL (BTL_1131): chaperonin GroL [K04077; EC 5.6.1.7]
- groL (BTL_3704): chaperonin GroL [K04077; EC 5.6.1.7]
- groL (BTL_4706): chaperonin GroL [K04077; EC 5.6.1.7]
- hfq (BTL_1914): RNA chaperone Hfq [K03666]
- hfq (BTL_2208): RNA chaperone Hfq [K03666]
- ppk1 (BTL_2415): polyphosphate kinase 1 [K00937; EC 2.7.4.1]
- ppk2 (BTL_3868): polyphosphate kinase 2 [K22468; EC 2.7.4.34]
- pcnB (BTL_1005): poly(A) polymerase family protein [K00970; EC 2.7.7.19]
